A KEGG organism pathway
Organism: Pseudoalteromonas sp. SD03 (Prokaryotes > Bacteria > other Gammaproteobacteria > Pseudoalteromonas)
Projected from a reference pathway through KEGG orthologs, so not all of it need apply to this organism.
Only part of this genome's gene assignments is listed here.

[Reactions]
  Succinate + Quinone => Fumarate + Hydroquinone. Quinone + Succinate <=> Hydroquinone + Fumarate (R02164, EC 1.3.5.1). Catalysed by succinate dehydrogenase iron-sulfur subunit: ABZP26_08870.

[Other genes on the map]
  ccoN (ABZP26_06695): cytochrome c oxidase cbb3-type subunit I [K00404; EC 7.1.1.9]
  atpA (ABZP26_16360): F-type H+/Na+-transporting ATPase subunit alpha [K02111; EC 7.1.2.2, 7.2.2.1]
  atpD (ABZP26_16350): F-type H+/Na+-transporting ATPase subunit beta [K02112; EC 7.1.2.2, 7.2.2.1]
  ctaD (ABZP26_15615): cytochrome c oxidase subunit I [K02274; EC 7.1.1.9]

This pathway is Oxidative phosphorylation - Pseudoalteromonas sp. SD03.
KEGG pathway pssd00190
Class: Metabolism > Energy metabolism

[Modules complete in this genome]
  Cytochrome c oxidase, cbb3-type (M00156)
  Succinate dehydrogenase, prokaryotes (M00149)
  Cytochrome c oxidase, prokaryotes (M00155)
  F-type ATPase, prokaryotes and chloroplasts (M00157)
